KBase model GCF_001951175.1: Transport, extracellular
Organism: Companilactobacillus crustorum
3 reactions and 2 genes.
The model file names no subsystems; reactions are grouped by the subsystem or pathway that their identifiers have in BiGG, VMH, KEGG or MetaCyc, so a group may be only a fragment of its pathway.

1. L-lactate reversible transport via proton symport (rxn05602_c0)
   H+ [extracellular space] + L-Lactate [extracellular space] <=> H+ [cytosol] + L-Lactate [cytosol]
   Genes: BI355_RS06170

2. L-lysine reversible transport via proton symport (rxn09674_c0)
   L-Lysine [extracellular space] + H+ [extracellular space] <=> L-Lysine [cytosol] + H+ [cytosol]
   Genes: BI355_RS08840

3. calcium transport in/out via proton antiporter (rxn05514_c0), EC 2.A.19.-.-
   Ca2+ [extracellular space] + H+ [cytosol] => Ca2+ [cytosol] + H+ [extracellular space]

Genes: BI355_RS06170, BI355_RS08840